Organism: Rattus norvegicus
Category: Metabolic
Propagated by homology from PW020306

## Reactions and transport
1. NADH + Dihydroxyacetone phosphate + Hydrogen Ion => NAD + Glycerol 3-phosphate; enzyme: Glycerol-3-phosphate dehydrogenase [NAD(+)], cytoplasmic (Gpd1l)
2. Eicosanoyl-CoA + Glycerol 3-phosphate => Coenzyme A + LPA(20:0/0:0); enzyme: Glycerol-3-phosphate acyltransferase 2, mitochondrial (Gpat2)
3. Transport: LPA(20:0/0:0) [Mitochondrial Outer Membrane] => LPA(20:0/0:0) [Endoplasmic Reticulum Membrane]
4. LPA(20:0/0:0) + Eicosapentaenoyl-CoA => Coenzyme A + PA(20:0/20:5(5Z,8Z,11Z,14Z,17Z)); enzyme: 1-acylglycerol-3-phosphate O-acyltransferase 1
5. Water + PA(20:0/20:5(5Z,8Z,11Z,14Z,17Z)) => Phosphate + DG(20:0/20:5(5Z,8Z,11Z,14Z,17Z)/0:0); enzyme: Lipin 2
6. Docosahexaenoyl-CoA + DG(20:0/20:5(5Z,8Z,11Z,14Z,17Z)/0:0) => Coenzyme A + TG(20:0/20:5(5Z,8Z,11Z,14Z,17Z)/22:6(4Z,7Z,10Z,13Z,16Z,19Z)); enzyme: Diacylglycerol O-acyltransferase (Dgat1)

## Linked pathways
Glycolysis via Dihydroxyacetone phosphate

## Proteins
Glycerol-3-phosphate dehydrogenase [NAD(+)] (Gpd1l, D3ZAP9); Glycerol-3-phosphate acyltransferase 2, mitochondrial (Gpat2, D3ZI76); 1-acylglycerol-3-phosphate O-acyltransferase 1; Lipin 2; Diacylglycerol O-acyltransferase 1 (Dgat1, Q9ERM3)

## Metabolites
Coenzyme A; DG(20:0/20:5(5Z,8Z,11Z,14Z,17Z)/0:0); Dihydroxyacetone phosphate; Docosahexaenoyl-CoA; Eicosanoyl-CoA; Eicosapentaenoyl-CoA; Glycerol 3-phosphate; Hydrogen Ion; LPA(20:0/0:0); NAD; NADH; PA(20:0/20:5(5Z,8Z,11Z,14Z,17Z)); Phosphate; TG(20:0/20:5(5Z,8Z,11Z,14Z,17Z)/22:6(4Z,7Z,10Z,13Z,16Z,19Z)); Water

## Summary
A triglyceride (TG, triacylglycerol, TAG, or triacylglyceride) is an ester derived from glycerol and three fatty acids. Triglycerides are the main constituents of body fat in humans and other animals, as well as vegetable fat. They are also present in the blood to enable the bidirectional transference of adipose fat and blood glucose from the liver, and are a major component of human skin oils (Wikipedia). De novo biosynthesis of triglycerides is also known as the phosphatidic acid pathway, and it is mainly associated with the liver and adipose tissue. All membrane-localized enzymes are coloured dark green in the image. First, dihydroxyacetone phosphate (or glycerone phosphate) from glycolysis is used by the cytosolic enzyme glycerol-3-phosphate dehydrogenase [NAD(+)] to synthesize sn-glycerol 3-phosphate. Second, the mitochondrial outer membrane enzyme glycerol-3-phosphate acyltransferase esterifies an acyl-group to the sn-1 position of sn-glycerol 3-phosphate to form 1-acyl-sn-glycerol 3-phosphate (lysophosphatidic acid or LPA). The next three steps are localized to the endoplasmic reticulum membrane. The enzyme 1-acyl-sn-glycerol-3-phosphate acyltransferase converts LPA into phosphatidic acid (1,2-diacyl-sn-glycerol 3-phosphate) by esterifying an acyl-group to the sn-2 position of the glycerol backbone. Next, magnesium-dependent phosphatidate phosphatase catalyzes the conversion of phosphatidic acid into diacylglycerol. Last, the enzyme diacylglycerol O-acyltransferase synthesizes triacylglycerol from diacylglycerol and a fatty acyl-CoA.

Pathway: De Novo Triacylglycerol Biosynthesis TG(20:0/20:5(5Z,8Z,11Z,14Z,17Z)/22:6(4Z,7Z,10Z,13Z,16Z,19Z)) (SMP0091561, PW092582)